Fatty Acid Degradation in Pseudomonas putida KT2440
Subsystem of iJN1463_irrev (pnnl/ChatGEM), a genome-scale metabolic model of Pseudomonas putida KT2440. It holds 3 reactions and 4 genes.
The model file names no subsystems; reactions are grouped by the subsystem or pathway that their identifiers have in BiGG, VMH, KEGG or MetaCyc, so a group may be only a fragment of its pathway.

1. Fatty acid  CoA ligase  tetradecanoate (FACOAL140)
   ATP + CoA + Tetradecanoate (n-C14:0) → AMP + Diphosphate + Tetradecanoyl-CoA (n-C14:0CoA)  (cytosol)
   Genes: fadD-I or fadD-II

2. R hydroxy acyl CoA thioesterase  C40 (HBRCH)
   (R)-3-Hydroxybutyryl-CoA + H2O → (R)-3-Hydroxybutanoate + CoA + H+  (cytosol)
   Genes: tesB

3. 3 hydroxyacyl CoA dehydratase  3 hydroxybutanoyl CoA (rev) (HBCE_REV)
   (R)-3-Hydroxybutyryl-CoA → (S)-3-Hydroxybutanoyl-CoA  (cytosol)
   Genes: fadB